AGORA2 Salmonella enterica subsp enterica serovar Agona str 10 A 05: Sulfur metabolism
Organism: Salmonella enterica subsp enterica serovar Agona str 10 A 05
12 reactions and 20 genes.

1. S-Alkyl-L-cysteine S-oxide alkyl-sulfenate-lyase
   S-Alkyl-L-cysteine S-oxide <-> 2-aminoacrylic acid + Alkyl sulfenate  (cytosol)
   Genes: WP_000130270.1 or SA10_RS09380

2. thiol-containing-reductant:hydroperoxide oxidoreductase
   2 Aryl thiol + Hydroperoxide <-> Water + alcohol + Oxidized thiol-containing reductant (R-S-S-R)  (cytosol)
   Genes: WP_000152297.1 or WP_001068686.1

3. 2-mercaptoethanesulfonate,acetoacetate:NADP+ oxidoreductase
   Acetoacetate + Coenzyme M + Nicotinamide adenine dinucleotide phosphate <-> Carbon dioxide + Nicotinamide adenine dinucleotide phosphate - reduced + 2-(2-Oxopropylthio)ethanesulfonate  (cytosol)
   Genes: WP_000537407.1

4. S-Methyl-3-phospho-1-thio-D-glycerate phosphohydrolase
   Water + S-Methyl-3-phospho-1-thio-D-glycerate <-> proton + S-Methyl-1-thio-D-glycerate + hydrogenphosphate  (cytosol)
   Genes: SA10_RS27660 or WP_000359652.1

5. Sulfoacetaldehyde acetyltransferase, EC 2.3.3.15
   hydrogenphosphate + Sulfoacetaldehyde -> Acetyl phosphate + proton + Sulfite  (cytosol)
   Genes: WP_000132749.1 or SA10_RS10995

6. sulfite reductase (NADPH2), EC 1.8.1.2
   5 proton + 3 Nicotinamide adenine dinucleotide phosphate - reduced + Sulfite -> 3 Water + Hydrogen sulfide + 3 Nicotinamide adenine dinucleotide phosphate  (cytosol)
   Genes: 1265679.3.326_14.peg or 1265679.3.327_15.peg

7. Thiosulfate thiol sulfurtransferase
   2 Reduced glutathione + thiosulfate(2-) <-> Oxidized glutathione + Hydrogen sulfide + Sulfite  (cytosol)
   Genes: WP_000143862.1
   MetaNetX MNXR84885

8. Thiosulfate Sulfurtransferase, EC 2.8.1.1
   hydrogen cyanide + thiosulfate(2-) <-> proton + Sulfite + thiocyanate  (cytosol)
   Genes: SA10_RS14675
   MetaNetX MNXR68599

9. Sulfate adenyltransferase, EC 2.7.7.4
   ATP + GTP + Water + sulfate -> 5-adenylyl sulfate(2-) + GDP + hydrogenphosphate + Diphosphate  (cytosol)
   Genes: (SA10_RS08255 or WP_000372384.1) and SA10_RS08250
   MetaNetX MNXR69878

10. 3-Phosphoadenylylsulfate:triglucosyl-1-O-alkyl-2-O-acylglycerol 6-sulfotransferase
   alpha-D-Glucosyl-1,6-alpha-D-glucosyl-1,6-alpha-D-glucosyl-1,3-1-O- alkyl-2-O-acylglycerol + Phosphoadenosine phosphosulfate <-> 6-Sulfo-alpha-D-glucosyl-1,6-alpha-D-glucosyl-1,6-alpha-D-glucosyl- 1,3-1-O-alkyl-2-O-acylglycerol + proton + adenosine 3,5-bismonophosphate(4-)  (cytosol)
   Genes: WP_000460265.1 or WP_000899638.1

11. AMP,sulfite:thioredoxin-disulfide oxidoreductase(adenosine-5-phosphosulfate-forming), EC 1.8.4.10
   Water + Phosphoadenosine phosphosulfate + Reduced thioredoxin -> AMP + 2 proton + hydrogenphosphate + Sulfite + Oxidized thioredoxin  (cytosol)
   Genes: SA10_RS08310 and unknown gene
   MetaNetX MNXR81713

12. Thioredoxin reductase (EC 1.8.1.9)
   proton + Nicotinamide adenine dinucleotide phosphate - reduced + Oxidized thioredoxin <-> Nicotinamide adenine dinucleotide phosphate + Reduced thioredoxin  (cytosol)
   Genes: SA10_RS26240
   MetaNetX MNXR84310

Genes: WP_000130270.1, SA10_RS09380, WP_000152297.1, WP_001068686.1, WP_000537407.1, SA10_RS27660, WP_000359652.1, SA10_RS08310, WP_000132749.1, SA10_RS10995, SA10_RS08255, WP_000372384.1, SA10_RS08250, 1265679.3.326_14.peg, 1265679.3.327_15.peg, WP_000460265.1, WP_000899638.1, SA10_RS14675, SA10_RS26240, WP_000143862.1